One subsystem of AGORA2 Acinetobacter baumannii NIPH 2061, a genome-scale metabolic model of Acinetobacter baumannii NIPH 2061, version 2.01: 17 reactions and 24 genes.

- D-Erythrose 4-phosphate + H2O + Phosphoenolpyruvate -> 2-Dehydro-3-deoxy-D-arabino-heptonate 7-phosphate + phosphate in the cytosol. 3-deoxy-D-arabino-heptulosonate 7-phosphate synthetase (EC 4.1.2.15), encoded by unknown gene and (F977_RS15215 or F977_RS13625) and unknown gene.
- 2-Dehydro-3-deoxy-D-arabino-heptonate 7-phosphate -> 3-Dehydroquinate + phosphate in the cytosol. 3-dehydroquinate synthase (EC 4.2.3.4), encoded by F977_RS21475.
- 3-Dehydroquinate -> 3-Dehydroshikimate + H2O in the cytosol. 3-dehydroquinate dehydratase, irreversible (EC 4.2.1.10), encoded by F977_RS15095 or F977_RS15775.
- 3-Dehydroshikimate + H+ + NADPH <-> NADP+ + Shikimate in the cytosol. shikimate dehydrogenase (EC 1.1.1.25), encoded by F977_RS21085.
- ATP + Shikimate -> ADP + H+ + Shikimate 5-phosphate in the cytosol. shikimate kinase (EC 2.7.1.71), encoded by 1217645.3.3391_1.peg.
- Phosphoenolpyruvate + Shikimate 5-phosphate <-> 5-O-(1-Carboxyvinyl)-3-phosphoshikimate + phosphate in the cytosol. 3-phosphoshikimate 1-carboxyvinyltransferase (EC 2.5.1.19), encoded by 1217645.3.2549_23_6.peg.
- 5-O-(1-Carboxyvinyl)-3-phosphoshikimate -> chorismate + phosphate in the cytosol. chorismate synthase (EC 4.2.3.5), encoded by 1217645.3.1835_9.peg.
- chorismate -> Prephenate in the cytosol. chorismate mutase (EC 5.4.99.5), encoded by 1217645.3.2550_10_13.peg.
- L-Arogenate + Oxaloacetate <-> L-aspartate + Prephenate in the cytosol. L-arogenate:2-oxoglutarate aminotransferase (EC 2.6.1.57), encoded by 1217645.3.104_16.peg or 1217645.3.1555_21.peg or 1217645.3.1570_21.peg or 1217645.3.2224_21.peg or 1217645.3.230_21.peg or 1217645.3.2569_21.peg or 1217645.3.3574_21.peg or 1217645.3.3639_21.peg or 1217645.3.639_20.peg.
- H+ + Prephenate -> CO2 + H2O + keto-phenylpyruvate in the cytosol. prephenate dehydratase (EC 4.2.1.51), encoded by 1217645.3.2550_10_13.peg.
- 2-Oxoglutarate + L-phenylalanine <-> L-glutamate + keto-phenylpyruvate in the cytosol. Phenylalanine Transaminase (EC 2.6.1.1, 2.6.1.42, 2.6.1.5, 2.6.1.57, 2.6.1.58, 2.6.1.9), encoded by 1217645.3.104_16.peg or 1217645.3.1555_21.peg or 1217645.3.1570_21.peg or 1217645.3.2224_21.peg or 1217645.3.230_21.peg or 1217645.3.2569_21.peg or 1217645.3.3574_21.peg or 1217645.3.3639_21.peg or 1217645.3.639_20.peg.
- O2 + keto-phenylpyruvate -> 2-Hydroxyphenylacetate + CO2 in the cytosol. Phenylpyruvate:Oxygen Oxidoreductase (Hydroxylating, Decarboxylating) (EC 1.13.11.27), encoded by F977_RS22615.
- Pyrroloquinoline-quinone + Quinate -> 3-Dehydroquinate + Reduced pyrroloquinoline-quinone in the cytosol. Quinate:pyrroloquinoline-quinone 5-oxidoreductase (EC 1.1.99.25), encoded by F977_RS08265 or F977_RS15085.
- H2O + NAD+ + phenylacetaldehyde -> 2 H+ + NADH + phenylacetate in the cytosol. Phenylacetaldehyde:NAD+ Oxidoreductase Phenylalanine Metabolism Styrene Degradation (EC 1.2.1.5), encoded by F977_RS14955.
- ATP + CoA + phenylacetate -> AMP + phenylacetyl-CoA(4-) + Diphosphate in the cytosol. Phenylacetate Coenzyme A Ligase (EC 6.2.1.30), encoded by F977_RS11935.
- H2O + O2 + phenylacetyl-CoA(4-) -> cis-dihydrodiol derivative of phenylacetyl-CoA in the cytosol. predicted multicomponent oxygenase/reductase subunit for phenylacetic acid degradation (EC 1.14.13.149), no gene assigned.
- CoA + cis-dihydrodiol derivative of phenylacetyl-CoA + H2O -> Acetyl-CoA + 3-hydroxyadipyl-CoA in the cytosol. Beta-ketoadipyl-CoA thiolase (EC 2.3.1.16), no gene assigned.

Subsystem: Phenylalanine metabolism